Purine and Pyrimidine Biosynthesis in an organism or community that the file does not name
Subsystem of JX_bin_27_pep (JianfengLiu1/Biohydrogen_GEMs_iMeta), a genome-scale metabolic model of an organism or community that the file does not name. It holds 24 reactions and 15 genes.
The model file names no subsystems; reactions are grouped by the subsystem or pathway that their identifiers have in BiGG, VMH, KEGG or MetaCyc, so a group may be only a fragment of its pathway.

1. Phosphoribosylaminoimidazole carboxylase (mutase rxn) (AIRC3), EC 5.4.99.18
   5-amino-1-(5-phospho-D-ribosyl)imidazole-4-carboxylate <=> 5-phosphoribosyl-5-carboxyaminoimidazole  (cytosol)
   Genes: JX_bin_27_GM000177

2. Aspartate carbamoyltransferase (ASPCT), EC 2.1.3.2
   L-Aspartate + Carbamoyl phosphate => N-Carbamoyl-L-aspartate + H+ + Phosphate  (cytosol)
   Genes: JX_bin_27_GM001649

3. Dihydroorotase (DHORTS), EC 3.5.2.3
   (S)-Dihydroorotate + H2O <=> N-Carbamoyl-L-aspartate + H+  (cytosol)
   Genes: JX_bin_27_GM001648

4. CTP synthase (glutamine) (CTPS2), EC 6.3.4.2
   ATP + L-Glutamine + H2O + UTP => ADP + CTP + L-Glutamate + 2 H+ + Phosphate  (cytosol)
   Genes: JX_bin_27_GM001427

5. Dihydroorotic acid (menaquinone-8) (DHORD5)
   (S)-Dihydroorotate + Menaquinone 8 => Menaquinol 8 + Orotate  (cytosol)
   Genes: JX_bin_27_GM001646 or (JX_bin_27_GM001646 and JX_bin_27_GM001647)

6. Orotate phosphoribosyltransferase (ORPT), EC 2.4.2.10
   Orotidine 5'-phosphate + Diphosphate <=> Orotate + 5-Phospho-alpha-D-ribose 1-diphosphate  (cytosol)
   Genes: JX_bin_27_GM001693

7. Glutamine phosphoribosyldiphosphate amidotransferase (GLUPRT), EC 2.4.2.14
   L-Glutamine + H2O + 5-Phospho-alpha-D-ribose 1-diphosphate => L-Glutamate + Diphosphate + 5-Phospho-beta-D-ribosylamine  (cytosol)
   Genes: JX_bin_27_GM001251

8. Phosphoribosylglycinamide synthase (PRAGSr), EC 6.3.4.13
   ATP + Glycine + 5-Phospho-beta-D-ribosylamine <=> ADP + N1-(5-Phospho-D-ribosyl)glycinamide + H+ + Phosphate  (cytosol)
   Genes: JX_bin_27_GM001247 or JX_bin_27_GM001250

9. Phosphoribosylglycinamide formyltransferase (GARFT), EC 2.1.2.2
   10-Formyltetrahydrofolate + N1-(5-Phospho-D-ribosyl)glycinamide <=> N2-Formyl-N1-(5-phospho-D-ribosyl)glycinamide + H+ + 5,6,7,8-Tetrahydrofolate  (cytosol)
   Genes: JX_bin_27_GM001249 or JX_bin_27_GM001250

10. Phosphoribosylformylglycinamidine synthase (PRFGS), EC 6.3.5.3
   ATP + N2-Formyl-N1-(5-phospho-D-ribosyl)glycinamide + L-Glutamine + H2O => ADP + 2-(Formamido)-N1-(5-phospho-D-ribosyl)acetamidine + L-Glutamate + 2 H+ + Phosphate  (cytosol)

11. Phosphoribosylaminoimidazole synthase (PRAIS), EC 6.3.3.1
   ATP + 2-(Formamido)-N1-(5-phospho-D-ribosyl)acetamidine => ADP + 5-amino-1-(5-phospho-D-ribosyl)imidazole + H+ + Phosphate  (cytosol)
   Genes: JX_bin_27_GM001250

12. Phosphoribosylaminoimidazole carboxylase (AIRC2), EC 6.3.4.18
   5-amino-1-(5-phospho-D-ribosyl)imidazole + ATP + Bicarbonate => 5-phosphoribosyl-5-carboxyaminoimidazole + ADP + H+ + Phosphate  (cytosol)
   Genes: JX_bin_27_GM000177

13. Phosphoribosylaminoimidazolecarboxamide formyltransferase (AICART), EC 2.1.2.3
   10-Formyltetrahydrofolate + 5-Amino-1-(5-Phospho-D-ribosyl)imidazole-4-carboxamide <=> 5-Formamido-1-(5-phospho-D-ribosyl)imidazole-4-carboxamide + 5,6,7,8-Tetrahydrofolate  (cytosol)
   Genes: JX_bin_27_GM001248

14. IMP cyclohydrolase (IMPC), EC 2.1.2.3, 3.5.4.10
   H2O + IMP <=> 5-Formamido-1-(5-phospho-D-ribosyl)imidazole-4-carboxamide  (cytosol)
   Genes: JX_bin_27_GM001248

15. Dihydoorotic acid dehydrogenase  irreversible (DHORDi), EC 1.3.99.11
   (S)-Dihydroorotate + O2 => Hydrogen peroxide + Orotate  (cytosol)
   Genes: JX_bin_27_GM001646 or (JX_bin_27_GM001646 and JX_bin_27_GM001647)

16. IMP dehydrogenase (IMPD), EC 1.1.1.205
   H2O + IMP + NAD+ => H+ + NADH + Xanthosine 5'-phosphate  (cytosol)
   Genes: JX_bin_27_GM000620

17. GMP synthase (GMPS), EC 6.3.5.2
   ATP + Ammonium + Xanthosine 5'-phosphate => AMP + GMP + 2 H+ + Diphosphate  (cytosol)
   Genes: JX_bin_27_GM001253

18. Guanylate kinase  GMPdATP (GK2), EC 2.7.4.8
   DATP + GMP <=> DADP + GDP  (cytosol)

19. GMP synthase (GMPS2), EC 6.3.5.2
   ATP + L-Glutamine + H2O + Xanthosine 5'-phosphate => AMP + L-Glutamate + GMP + 2 H+ + Diphosphate  (cytosol)
   Genes: JX_bin_27_GM001253

20. Orotidine-5'-phosphate decarboxylase (OMPDC), EC 4.1.1.23
   H+ + Orotidine 5'-phosphate => CO2 + UMP  (cytosol)
   Genes: JX_bin_27_GM001645

21. Adenylosuccinate synthase (ADSS), EC 6.3.4.4
   IMP + L-Aspartate + GTP => N6-(1,2-Dicarboxyethyl)-AMP + GDP + 2 H+ + Phosphate  (cytosol)

22. Adenylsuccinate lyase (ADSL1r), EC 4.3.2.2
   N6-(1,2-Dicarboxyethyl)-AMP <=> AMP + Fumarate  (cytosol)

23. Adenylosuccinate lyase (ADSL2r), EC 4.3.2.2
   (S)-2-[5-Amino-1-(5-phospho-D-ribosyl)imidazole-4-carboxamido]succinate <=> 5-Amino-1-(5-Phospho-D-ribosyl)imidazole-4-carboxamide + Fumarate  (cytosol)

24. Phosphoribosylaminoimidazolesuccinocarboxamide synthase (PRASCSi), EC 6.3.2.6
   5-amino-1-(5-phospho-D-ribosyl)imidazole-4-carboxylate + L-Aspartate + ATP => (S)-2-[5-Amino-1-(5-phospho-D-ribosyl)imidazole-4-carboxamido]succinate + ADP + H+ + Phosphate  (cytosol)

Genes: JX_bin_27_GM001248, JX_bin_27_GM000177, JX_bin_27_GM001649, JX_bin_27_GM001427, JX_bin_27_GM001646, JX_bin_27_GM001647, JX_bin_27_GM001648, JX_bin_27_GM001249, JX_bin_27_GM001250, JX_bin_27_GM001251, JX_bin_27_GM001253, JX_bin_27_GM000620, JX_bin_27_GM001645, JX_bin_27_GM001693, JX_bin_27_GM001247